Cardiolipin Biosynthesis CL(16:1(9Z)/18:2(9Z,12Z)/20:4(5Z,8Z,11Z,14Z)/20:4(8Z,11Z,14Z,17Z)) (SMP0098950, PW099973)

Organism: Drosophila melanogaster
Category: Metabolic

Summary:
Cardiolipin (CL) is an important component of the inner mitochondrial membrane where it constitutes about 20% of the total lipid composition. It is essential for the optimal function of numerous enzymes that are involved in mitochondrial energy metabolism (Wikipedia). Cardiolipin biosynthesis occurs mainly in the mitochondria, but there also exists an alternative synthesis route for CDP-diacylglycerol that takes place in the endoplasmic reticulum. This second route may supplement this pathway. All membrane-localized enzymes are coloured dark green in the image. First, dihydroxyacetone phosphate (or glycerone phosphate) from glycolysis is used by the cytosolic enzyme glycerol-3-phosphate dehydrogenase [NAD(+)] to synthesize sn-glycerol 3-phosphate. Second, the mitochondrial outer membrane enzyme glycerol-3-phosphate acyltransferase esterifies an acyl-group to the sn-1 position of sn-glycerol 3-phosphate to form 1-acyl-sn-glycerol 3-phosphate (lysophosphatidic acid or LPA). Third, the enzyme 1-acyl-sn-glycerol-3-phosphate acyltransferase converts LPA into phosphatidic acid (PA or 1,2-diacyl-sn-glycerol 3-phosphate) by esterifying an acyl-group to the sn-2 position of the glycerol backbone. PA is then transferred to the inner mitochondrial membrane to continue cardiolipin synthesis. Fourth, magnesium-dependent phosphatidate cytidylyltransferase catalyzes the conversion of PA into CDP-diacylglycerol. Fifth, CDP-diacylglycerol--glycerol-3-phosphate 3-phosphatidyltransferase synthesizes phosphatidylglycerophosphate (PGP). Sixth, phosphatidylglycerophosphatase and protein-tyrosine phosphatase dephosphorylates PGP to form phosphatidylglycerol (PG). Last, cardiolipin synthase catalyzes the synthesis of cardiolipin by transferring a phosphatidyl group from a second CDP-diacylglycerol to PG. It requires a divalent metal cation cofactor.

Proteins:
Phosphatidate cytidylyltransferase (CdsA-RA, B6IDT4); BcDNA.GH07066 (mino, Q9Y137); 1-acyl-sn-glycerol-3-phosphate acyltransferase (Agpat1, Q9VYJ4); Glycerol-3-phosphate dehydrogenase [NAD(+)], cytoplasmic (Gpdh, Q9VML0); CDP-diacylglycerol--glycerol-3-phosphate 3-phosphatidyltransferase (PL D, Q9VE36); Phosphatidylglycerophosphatase and protein-tyrosine phosphatase 1 (PTPMT1, Q9VCI6); Probable cardiolipin synthase (CMP-forming) (CLS, Q9VBN4)

Metabolites:
CDP-DG(16:1(9Z)/18:2(9Z,12Z)); CDP-DG(20:4(5Z,8Z,11Z,14Z)/20:4(8Z,11Z,14Z,17Z)); CL(16:1(9Z)/18:2(9Z,12Z)/20:4(5Z,8Z,11Z,14Z)/20:4(8Z,11Z,14Z,17Z)); Coenzyme A; Cytidine monophosphate; Cytidine triphosphate; Dihydroxyacetone phosphate; Glycerol 3-phosphate; Hydrogen Ion; LPA(16:1(9Z)/0:0); Linoleoyl-CoA; NAD; NADH; PA(16:1(9Z)/18:2(9Z,12Z)); PG(16:1(9Z)/18:2(9Z,12Z)); PGP(16:1(9Z)/18:2(9Z,12Z)); Palmitoleyl-CoA; Phosphate; Pyrophosphate; Water

Steps:
1. NADH + Dihydroxyacetone phosphate + Hydrogen Ion => NAD + Glycerol 3-phosphate; enzyme: Glycerol-3-phosphate dehydrogenase [NAD(+)], cytoplasmic (Gpdh)
2. Palmitoleyl-CoA + Glycerol 3-phosphate => Coenzyme A + LPA(16:1(9Z)/0:0); enzyme: BcDNA.GH07066 (mino)
3. Linoleoyl-CoA + LPA(16:1(9Z)/0:0) => Coenzyme A + PA(16:1(9Z)/18:2(9Z,12Z)); enzyme: 1-acyl-sn-glycerol-3-phosphate acyltransferase (Agpat1)
4. Transport: PA(16:1(9Z)/18:2(9Z,12Z)) [Mitochondrial Outer Membrane] => PA(16:1(9Z)/18:2(9Z,12Z)) [Mitochondrial Inner Membrane]
5. PA(16:1(9Z)/18:2(9Z,12Z)) + Cytidine triphosphate => Pyrophosphate + CDP-DG(16:1(9Z)/18:2(9Z,12Z)); enzyme: Phosphatidate cytidylyltransferase (CdsA-RA); EC 2.7.7.41
6. CDP-DG(16:1(9Z)/18:2(9Z,12Z)) + Glycerol 3-phosphate => Cytidine monophosphate + PGP(16:1(9Z)/18:2(9Z,12Z)); enzyme: CDP-diacylglycerol--glycerol-3-phosphate 3-phosphatidyltransferase (PL D); EC 2.7.8.5
7. Water + PGP(16:1(9Z)/18:2(9Z,12Z)) => PG(16:1(9Z)/18:2(9Z,12Z)) + Phosphate; enzyme: Phosphatidylglycerophosphatase and protein-tyrosine phosphatase 1 (PTPMT1)
8. PG(16:1(9Z)/18:2(9Z,12Z)) + CDP-DG(20:4(5Z,8Z,11Z,14Z)/20:4(8Z,11Z,14Z,17Z)) => Cytidine monophosphate + CL(16:1(9Z)/18:2(9Z,12Z)/20:4(5Z,8Z,11Z,14Z)/20:4(8Z,11Z,14Z,17Z)); enzyme: Probable cardiolipin synthase (CMP-forming) (CLS)

Linked pathways:
Glycolysis via Dihydroxyacetone phosphate